Pathway: Phenylalanine metabolism - Corynebacterium diphtheriae 241
KEGG pathway cdp00360
Organism: Corynebacterium diphtheriae 241 (Prokaryotes > Bacteria > Actinomycetota > Corynebacterium)
Derived from the reference map by orthology, which does not show that the pathway is active here.
Class: Metabolism > Amino acid metabolism

Reactions
  Phenylpyruvate <=> L-Phenylalanine. L-Phenylalanine + 2-Oxoglutarate <=> Phenylpyruvate + L-Glutamate (R00694, EC 2.6.1.1, 2.6.1.9). Catalysed by aspartate aminotransferase: CD241_0696; histidinol-phosphate aminotransferase: CD241_0176, hisC (CD241_1503), CD241_1614.
